Unassigned in Bacillus cereus VD148
Subsystem of AGORA2 Bacillus cereus VD148, a genome-scale metabolic model of Bacillus cereus VD148, version 2.01. It holds 5 reactions and 9 genes.

1. Propanoate:CoA ligase (AMP-forming) irreversible
   ATP + H+ + Propionate -> Propinol adenylate + Diphosphate  (cytosol)
   Genes: IK3_RS04360

2. Propinol Adenylate:Coa Ligase (AMP-Forming) Ec:6.2.1.17 Ec:6.2.1.1
   Propinol adenylate + CoA <-> AMP + H+ + Propanoyl-CoA  (cytosol)
   Genes: IK3_RS04360

3. ATP:(R)-Glycerate 3-Phosphotransferase Ec:2.7.1.31
   ATP + D-glycerate -> 3-Phospho-D-glycerate + ADP + H+  (cytosol)
   Genes: IK3_RS27520 or WP_000869568.1 or IK3_RS23320 or IK3_RS16285 or IK3_RS20590 or IK3_RS13740 or IK3_RS25475

4. Isocitrate:NADP+ Oxidoreductase (Decarboxylating) Ec:1.1.1.42
   Isocitrate + NADP+ <-> oxalatosuccinate(3-) + H+ + NADPH  (cytosol)
   Genes: IK3_RS04720

5. Oxalosuccinate:NADP+ Oxidoreductase (Decarboxylating) Ec:1.1.1.42
   oxalatosuccinate(3-) + H+ -> 2-Oxoglutarate + CO2  (cytosol)
   Genes: IK3_RS04720

Genes: IK3_RS04720, IK3_RS04360, IK3_RS27520, WP_000869568.1, IK3_RS23320, IK3_RS16285, IK3_RS20590, IK3_RS13740, IK3_RS25475